Pathway: Base excision repair - Streptomyces sp. PBH53
KEGG pathway stpb03410
Organism: Streptomyces sp. PBH53 (Prokaryotes > Bacteria > Actinomycetota > Streptomyces)
Genes are placed on KEGG's reference pathway by orthology. The organism may not use every step.
Class: Genetic Information Processing > Replication and repair

[Genes]
- QR97_16570: endonuclease [K10773; EC 3.2.2.-, 4.2.99.18]
- QR97_20840: uracil-DNA glycosylase [K03648; EC 3.2.2.27]
- QR97_30620: uracil-DNA glycosylase [K03648; EC 3.2.2.27]
- QR97_01095: adenine glycosylase [K03575; EC 3.2.2.31]
- QR97_29205: 3-methyladenine DNA glycosylase [K03652; EC 3.2.2.21]
- QR97_09510: formamidopyrimidine-DNA glycosylase [K10563; EC 3.2.2.23, 4.2.99.18]
- QR97_37230: formamidopyrimidine-DNA glycosylase [K10563; EC 3.2.2.23, 4.2.99.18]
- QR97_37930: DNA lyase [K10563; EC 3.2.2.23, 4.2.99.18]
- QR97_00745: DNA glycosylase [K05522; EC 3.2.2.-, 4.2.99.18]
- QR97_12475: DNA glycosylase [K05522; EC 3.2.2.-, 4.2.99.18]
- QR97_11885: AraC family transcriptional regulator [K13529; EC 3.2.2.21]
- QR97_30575: DNA-3-methyladenine glycosylase [K13529; EC 3.2.2.21]
- QR97_04475: 3-methyladenine DNA glycosylase [K01246; EC 3.2.2.20]
- QR97_20030: DNA glycosylase [K03649; EC 3.2.2.28]
- QR97_17525: DNA polymerase [K21929; EC 3.2.2.27]
- QR97_27210: uracil-DNA glycosylase [K21929; EC 3.2.2.27]
- QR97_19725: exodeoxyribonuclease III [K01142; EC 3.1.11.2]
- QR97_24325: exodeoxyribonuclease III [K01142; EC 3.1.11.2]
- QR97_29050: endonuclease IV [K01151; EC 3.1.21.2]
- QR97_27295: DNA polymerase I [K02335; EC 2.7.7.7]
- QR97_09005: NAD-dependent DNA ligase LigA [K01972; EC 6.5.1.2]
